Phosphatidylcholine Biosynthesis PC(18:0/15:0) (SMP0150141)

Organism: Bos taurus
Category: Metabolite Pathway / Metabolic
Propagated by homology from SMP0014363

Description
Phosphatidylcholines (PC) are a class of phospholipids that incorporate a phosphocholine headgroup into a diacylglycerol backbone. They are the most abundant phospholipid in eukaryotic cell membranes and has both structural and signalling roles. In eukaryotes, there exist two phosphatidylcholine biosynthesis pathways: the Kennedy pathway and the methylation pathway. The Kennedy pathway begins with the direct phosphorylation of free choline into phosphocholine followed by conversion into CDP-choline and subsequently phosphatidylcholine. It is the major synthesis route in animals. The methylation pathway involves the 3 successive methylations of phosphatidylethanolamine to form phosphatidylcholine. The first reaction of the Kennedy pathway involves the cytosol-localized enzyme choline/ethanolamine kinase catalyzing the conversion of choline into phosphocholine. Second, choline-phosphate cytidylyltransferase, localized to the endoplasmic reticulum membrane, catalyzes the conversion of phosphocholine to CDP-choline. Last, choline/ethanolaminephosphotransferase catalyzes phosphatidylcholine biosynthesis from CDP-choline. It requires either magnesium or manganese ions as cofactors. A parallel Kennedy pathway forms phosphatidylethanolamine from ethanolamine - the only difference being a different enzyme, ethanolamine-phosphate cytidylyltransferase, catalyzing the second step. Phosphatidylethanolamine is also synthesized from phosphatidylserine in the mitochondrial membrane by phosphatidylserine decarboxylase. Phosphatidylethanolamine funnels into the methylation pathway in which phosphatidylethanolamine N-methyltransferase (PEMT) then catalyzes three sequential N-methylation steps to convert phosphatidylethanolamine to phosphatidylcholine. PEMT uses S-adenosyl-L-methionine as a methyl donor.

Reactions among these elements
1. Ethanolamine + Adenosine triphosphate => O-Phosphoethanolamine + Adenosine diphosphate + Hydrogen Ion; enzyme: Choline/ethanolamine kinase
2. Cytidine triphosphate + O-Phosphoethanolamine => Pyrophosphate + CDP-ethanolamine; enzyme: Ethanolamine-phosphate cytidylyltransferase (PCYT2)
3. CDP-ethanolamine + DG(18:0/15:0/0:0) => Cytidine monophosphate + PE(18:0/15:0); enzyme: Choline/ethanolaminephosphotransferase
4. S-Adenosylmethionine + PE(18:0/15:0) => S-Adenosylhomocysteine + PE-NMe(18:0/15:0); enzyme: Phosphatidylethanolamine N-methyltransferase
5. PE-NMe(18:0/15:0) + S-Adenosylmethionine => PE-NMe2(18:0/15:0) + S-Adenosylhomocysteine; enzyme: Phosphatidylethanolamine N-methyltransferase
6. S-Adenosylmethionine + PE-NMe2(18:0/15:0) => S-Adenosylhomocysteine + PC(18:0/15:0); enzyme: Phosphatidylethanolamine N-methyltransferase
7. Choline + Adenosine triphosphate => Phosphorylcholine + Adenosine diphosphate; enzyme: Choline/ethanolamine kinase
8. Phosphorylcholine + Cytidine triphosphate + Hydrogen Ion => CDP-Choline + Pyrophosphate; enzyme: Choline-phosphate cytidylyltransferase (PCYT2)
9. CDP-Choline + DG(18:0/15:0/0:0) => Cytidine monophosphate + Hydrogen Ion + PC(18:0/15:0); enzyme: Choline/ethanolaminephosphotransferase
10. Phosphorylcholine => CDP-Choline; enzyme: Choline-phosphate cytidylyltransferase A (PCYT2)
11. PS(18:0/15:0) => PE(18:0/15:0) + Carbon dioxide; enzyme: Phosphatidylserine decarboxylase, phosphatidylserine decarboxylase

Proteins
Ethanolamine-phosphate cytidylyltransferase (PCYT2, Q5EA75); Phosphatidylethanolamine N-methyltransferase (PEMT, Q7YRH6); Choline-phosphate cytidylyltransferase; Choline/ethanolamine kinase; Choline/EthanolaminePhosphoTransferase

Genes in the diagram
CHKA, CHPT1

Metabolites
Adenosine diphosphate; Adenosine triphosphate; Carbon dioxide; CDP-Choline; CDP-ethanolamine; Choline; Cytidine monophosphate; Cytidine triphosphate; DG(18:0/15:0/0:0); Ethanolamine; Hydrogen Ion; O-Phosphoethanolamine; PC(18:0/15:0); PE(18:0/15:0); PE-NMe(18:0/15:0); PE-NMe2(18:0/15:0); Phosphorylcholine; PS(18:0/15:0); Pyrophosphate; S-Adenosylhomocysteine; S-Adenosylmethionine

References
PMID 16305752, PMID 19393038, PMID 6859873